pyridoxal 5'-phosphate salvage I in an organism or community that the file does not name
Subsystem of GCA_025147485.1 (dienerlab/2026_strain_course), a genome-scale metabolic model of an organism or community that the file does not name. It holds 5 reactions and 1 gene.

1. Pyridoxamine-5'-phosphate:oxygen oxidoreductase (deaminating) (rxn00208_c0), EC 1.4.3.5
   H2O + O2 + Pyridoxamine phosphate => NH3 + H2O2 + Pyridoxal phosphate  (cytosol)
   Genes: CP102263_1_2362
   KEGG R00277; MetaNetX MNXR103355

2. pyridoxine 5'-phosphate oxidase (anaerboic (rxn09071_c0), EC 1.4.3.5
   NAD + Pyridoxine phosphate <=> H+ + NADH + Pyridoxal phosphate  (cytosol)
   Genes: CP102263_1_2362

3. Pyridoxine 5-phosphate:oxygen oxidoreductase (deaminating) (rxn00209_c0), EC 1.4.3.5
   O2 + Pyridoxine phosphate => H2O2 + Pyridoxal phosphate  (cytosol)
   Genes: CP102263_1_2362
   KEGG R00278; MetaNetX MNXR102438

4. Pyridoxamine:oxygen oxidoreductase (deaminating) (rxn01251_c0), EC 1.4.3.5
   H2O + O2 + PM => NH3 + H2O2 + Pyridoxal  (cytosol)
   Genes: CP102263_1_2362
   KEGG R01710; MetaNetX MNXR103367

5. Pyridoxine:oxygen oxidoreductase (deaminating) (rxn01252_c0), EC 1.4.3.5
   O2 + Pyridoxol => H2O2 + Pyridoxal  (cytosol)
   Genes: CP102263_1_2362
   KEGG R01711; MetaNetX MNXR103363